Plant polysaccharide degradation in Enterococcus faecalis ERV41
Subsystem of AGORA2 Enterococcus faecalis ERV41, a genome-scale metabolic model of Enterococcus faecalis ERV41, version 2.01. It holds 5 reactions and 3 genes.

1. UDP-apiose:apigenin 7-O-beta-D-glucoside 2-O-beta-D-apiofuranosyltransferase
   Apigenin 7-O-beta-D-glucoside + UDP-apiose <-> Apigenin 7-O-[beta-D-apiosyl-(1->2)-beta-D-glucoside] + proton + UDP  (cytosol)
   Genes: HMPREF1334_RS04125

2. Digalacturonate hydrolase
   Digalacturonate + Water <-> 2 D-Galacturonate  (cytosol)
   Genes: WP_002382265.1 or HMPREF1334_RS11965

3. Beta-2-1 fructan degradation, extracellular, EC 3.2.1.65
   2 Water + Kestose (2 fru, 1 glc inulin-type fructo-oligosaccharide) -> 2 D-Fructose + D-glucose  (extracellular space)

4. Beta-2-1 fructan degradation, extracellular, EC 3.2.1.65
   4 Water + Kestopentaose (4 fru, 1 glc inulin-type fructo-oligosaccharide) -> 4 D-Fructose + D-glucose  (extracellular space)

5. Beta-2-1 fructan degradation, extracellular, EC 3.2.1.65
   3 Water + Kestotetraose (3 fru, 1 glc inulin-type fructo-oligosaccharide) -> 3 D-Fructose + D-glucose  (extracellular space)